One subsystem of Enterococcus faecalis ATCC 29212 (maitevs/proyecto_redes), a genome-scale metabolic model of Enterococcus faecalis ATCC 29212: 6 reactions and 8 genes.
The model file names no subsystems; reactions are grouped by the subsystem or pathway that their identifiers have in BiGG, VMH, KEGG or MetaCyc, so a group may be only a fragment of its pathway.

1. Diaminopimelate Epimerase, EC 5.1.1.7
   LL-2,6-Diaminoheptanedioate ⇌ Meso-2,6-Diaminoheptanedioate  (cytosol)
   Genes: BQ6123_RS07025 or WP_002361202.1

2. Homoserine dehydrogenase (NADPH), EC 1.1.1.3
   L-homoserine + NADP+ ⇌ L-Aspartate 4-semialdehyde + H+ + NADPH  (cytosol)
   Genes: 1201292.3.1317.peg

3. Aspartate-semialdehyde dehydrogenase, EC 1.2.1.11
   L-Aspartate 4-semialdehyde + NADP+ + phosphate ⇌ 4-Phospho-L-aspartate + H+ + NADPH  (cytosol)
   Genes: 1201292.3.15_2.peg or 1201292.3.16_2.peg

4. Homoserine kinase, EC 2.7.1.39
   ATP-energy + L-homoserine → ADP + H+ + O-phosphonato-L-homoserine(2-)  (cytosol)
   Genes: 1201292.3.1319_6.peg or 1201292.3.1320_6.peg

5. Threonine Synthase, EC 4.2.3.1
   H2O + O-phosphonato-L-homoserine(2-) → phosphate + L-threonine  (cytosol)
   Genes: 1201292.3.1318.peg

6. Lysine decarboxylase, EC 4.1.1.18
   H+ + L-lysine → 1,5-Diaminopentane + CO2  (cytosol)

Genes: 1201292.3.15_2.peg, 1201292.3.16_2.peg, BQ6123_RS07025, WP_002361202.1, 1201292.3.1317.peg, 1201292.3.1319_6.peg, 1201292.3.1320_6.peg, 1201292.3.1318.peg

Subsystem: Threonine and Lysine Metabolism